AGORA2 Lachnospiraceae bacterium 1 1 57FAA: Terpenoid backbone biosynthesis
Organism: Lachnospiraceae bacterium 1 1 57FAA
14 reactions and 8 genes.
Reactions are grouped by the subsystem they have in other AGORA2 strains.

1. 1-deoxy-D-xylulose 5-phosphate synthase (DXPS), EC 4.1.3.37
   Glyceraldehyde 3-phosphate + H+ + Pyruvate -> CO2 + 1-deoxy-D-xylulose 5-phosphate  (cytoplasm)
   MetaNetX MNXR55306

2. 1-deoxy-D-xylulose reductoisomerase, reversible (DXPRIr), EC 1.1.1.267
   1-deoxy-D-xylulose 5-phosphate + H+ + NADPH <-> 2-C-methyl-D-erythritol 4-phosphate + NADP+  (cytoplasm)
   Genes: HMPREF0990_RS10595
   MetaNetX MNXR1818

3. 2-C-methyl-D-erythritol 4-phosphate cytidylyltransferase (MEPCT), EC 2.7.7.60
   2-C-methyl-D-erythritol 4-phosphate + CTP + H+ -> 4-(cytidine 5-diphospho)-2-C-methyl-D-erythritol + Diphosphate  (cytoplasm)
   Genes: HMPREF0990_RS13065
   MetaNetX MNXR69431

4. 4-(cytidine 5-diphospho)-2-C-methyl-D-erythritol kinase (CDPMEK), EC 2.7.1.148
   4-(cytidine 5-diphospho)-2-C-methyl-D-erythritol + ATP -> 2-phospho-4-(cytidine 5-diphospho)-2-C-methyl-D-erythritol + ADP + H+  (cytoplasm)
   Genes: HMPREF0990_RS02305
   MetaNetX MNXR1102

5. 2-C-methyl-D-erythritol 2,4-cyclodiphosphate synthase (MECDPS), EC 4.6.1.12
   2-phospho-4-(cytidine 5-diphospho)-2-C-methyl-D-erythritol -> 2-C-methyl-D-erythritol 2,4-cyclodiphosphate + CMP  (cytoplasm)
   Genes: HMPREF0990_RS00355
   MetaNetX MNXR3474

6. 2C-methyl-D-erythritol 2,4 cyclodiphosphate dehydratase (MECDPDH2), EC 1.17.7.1
   2-C-methyl-D-erythritol 2,4-cyclodiphosphate + NADH -> 1-hydroxy-2-methyl-2-(E)-butenyl 4-diphosphate + H2O + NAD+  (cytoplasm)
   Genes: HMPREF0990_RS00640
   MetaNetX MNXR55700

7. 1-hydroxy-2-methyl-2-(E)-butenyl 4-diphosphate reductase (dmpp) (DMPPS), EC 1.17.1.2
   1-hydroxy-2-methyl-2-(E)-butenyl 4-diphosphate + H+ + NADH -> Dimethylallyl diphosphate + H2O + NAD+  (cytoplasm)
   Genes: HMPREF0990_RS04845 or HMPREF0990_RS04850
   MetaNetX MNXR68731

8. 4-hydroxy-3-methylbut-2-enyl diphosphate reductase (NADP), reversible (DMPPS2r), EC 1.17.1.2
   1-hydroxy-2-methyl-2-(E)-butenyl 4-diphosphate + H+ + NADPH <-> Dimethylallyl diphosphate + H2O + NADP+  (cytoplasm)
   Genes: HMPREF0990_RS04845 or HMPREF0990_RS04850
   MetaNetX MNXR71767

9. 1-hydroxy-2-methyl-2-(E)-butenyl 4-diphosphate reductase (ipdp) (IPDPS), EC 1.17.1.2
   1-hydroxy-2-methyl-2-(E)-butenyl 4-diphosphate + H+ + NADH -> H2O + Isopentenyl diphosphate + NAD+  (cytoplasm)
   Genes: HMPREF0990_RS04845 or HMPREF0990_RS04850
   MetaNetX MNXR55660

10. geranylgeranyltranstransferase (GGTT), EC 2.5.1.81
   2-trans,6-trans,10-trans-geranylgeranyl diphosphate(3-) + Isopentenyl diphosphate -> all-trans-Pentaprenyl diphosphate + Diphosphate  (cytoplasm)
   Genes: HMPREF0990_RS04805
   MetaNetX MNXR71442

11. trans-pentaprenyltranstransferase (PPTT), EC 2.5.1.90
   Isopentenyl diphosphate + all-trans-Pentaprenyl diphosphate -> all-trans-Hexaprenyl diphosphate + Diphosphate  (cytoplasm)
   Genes: HMPREF0990_RS04805
   MetaNetX MNXR74519

12. trans-hexaprenyltranstransferase (HEXTT), EC 2.5.1.30
   all-trans-Hexaprenyl diphosphate + Isopentenyl diphosphate -> all-trans-Heptaprenyl diphosphate + Diphosphate  (cytoplasm)
   Genes: HMPREF0990_RS04805 and unknown gene
   MetaNetX MNXR69238

13. all-trans-Heptaprenyltransferase (HETT), EC 2.5.1.90
   all-trans-Heptaprenyl diphosphate + Isopentenyl diphosphate -> all-trans-Octaprenyl diphosphate + Diphosphate  (cytoplasm)
   MetaNetX MNXR74518

14. isopentenyl-diphosphateNAD(P)+ oxidoreductase (IPDPS2), EC 1.17.1.2
   1-hydroxy-2-methyl-2-(E)-butenyl 4-diphosphate + H+ + NADPH -> H2O + Isopentenyl diphosphate + NADP+  (cytoplasm)
   Genes: HMPREF0990_RS04850 or HMPREF0990_RS04845
   MetaNetX MNXR57060

Genes: HMPREF0990_RS02305, HMPREF0990_RS04845, HMPREF0990_RS04850, HMPREF0990_RS10595, HMPREF0990_RS04805, HMPREF0990_RS00640, HMPREF0990_RS00355, HMPREF0990_RS13065